Microbial metabolism in diverse environments - Orcinus orca (killer whale)
KEGG pathway oor01120
Organism: Orcinus orca (killer whale) (Eukaryotes > Animals > Mammals > Artiodactyla)
The steps and any description are KEGG's general ones. This genome's genes are matched to them by orthology.
Class: Pathway map

## Pentose phosphate pathway (Pentose phosphate cycle) (module M00004, complete in this genome)
Step 1: beta-D-Glucose 6-phosphate <=> D-Glucono-1,5-lactone 6-phosphate. beta-D-Glucose 6-phosphate + NADP+ <=> D-Glucono-1,5-lactone 6-phosphate + NADPH + H+ (R02736, EC 1.1.1.363, 1.1.1.49). Catalysed by glucose-6-phosphate 1-dehydrogenase: G6PD (101272170). Alternatively: beta-D-Glucose 6-phosphate + NAD+ <=> D-Glucono-1,5-lactone 6-phosphate + NADH + H+ (R10907, EC 1.1.1.363). Catalysed by glucose-6-phosphate 1-dehydrogenase: G6PD.
Step 2: D-Glucono-1,5-lactone 6-phosphate <=> 6-Phospho-D-gluconate. D-Glucono-1,5-lactone 6-phosphate + H2O <=> 6-Phospho-D-gluconate (R02035, EC 3.1.1.31). Catalysed by 6-phosphogluconolactonase: PGLS (101285722).
Step 3: 6-Phospho-D-gluconate <=> D-Ribulose 5-phosphate. 6-Phospho-D-gluconate + NADP+ <=> D-Ribulose 5-phosphate + CO2 + NADPH + H+ (R01528, EC 1.1.1.44). Catalysed by 6-phosphogluconate dehydrogenase: PGD (101281588). Alternatively: 6-Phospho-D-gluconate + NAD+ <=> D-Ribulose 5-phosphate + CO2 + NADH + H+ (R10221, EC 1.1.1.343). Catalysed by 6-phosphogluconate dehydrogenase: PGD.
Step 4: D-Ribulose 5-phosphate <=> D-Xylulose 5-phosphate (R01529, EC 5.1.3.1). Catalysed by ribulose-phosphate 3-epimerase: 101270335, RPE (101281038).
Step 5: From the product of step 3: D-Ribulose 5-phosphate <=> D-Ribose 5-phosphate. D-Ribose 5-phosphate <=> D-Ribulose 5-phosphate (R01056, EC 5.3.1.6). Catalysed by ribose 5-phosphate isomerase A: RPIA (101282954).
Step 6: D-Ribose 5-phosphate + D-Xylulose 5-phosphate <=> Sedoheptulose 7-phosphate + D-Glyceraldehyde 3-phosphate. Sedoheptulose 7-phosphate + D-Glyceraldehyde 3-phosphate <=> D-Ribose 5-phosphate + D-Xylulose 5-phosphate (R01641, EC 2.2.1.1). Catalysed by transketolase: TKT (101275749), TKTL2 (101284805), TKTL1 (101287119).
Step 7: Sedoheptulose 7-phosphate + D-Glyceraldehyde 3-phosphate <=> D-Erythrose 4-phosphate + D-Fructose 6-phosphate (R08575, EC 2.2.1.2). Catalysed by transaldolase: 101285531, TALDO1 (101285540).
Step 8: D-Erythrose 4-phosphate + D-Xylulose 5-phosphate <=> D-Fructose 6-phosphate + D-Glyceraldehyde 3-phosphate. D-Fructose 6-phosphate + D-Glyceraldehyde 3-phosphate <=> D-Erythrose 4-phosphate + D-Xylulose 5-phosphate (R01067, EC 2.2.1.1). Catalysed by transketolase: TKT, TKTL2, TKTL1.
Step 9: D-Fructose 6-phosphate <=> alpha-D-Glucose 6-phosphate. alpha-D-Glucose 6-phosphate <=> D-Fructose 6-phosphate (R13199, EC 5.3.1.9). Catalysed by glucose-6-phosphate isomerase: GPI (101275051).
Step 10: alpha-D-Glucose 6-phosphate <=> beta-D-Glucose 6-phosphate (R02739, EC 5.3.1.9). Catalysed by glucose-6-phosphate isomerase: GPI.

## Reductive pentose phosphate cycle (Calvin cycle) (module M00165, partly present)
Step 1: CO2 + D-Ribulose 1,5-bisphosphate <=> 3-Phospho-D-glycerate. Reaction R00024. No gene is listed for this step.
Step 2: 3-Phospho-D-glycerate <=> 3-Phospho-D-glyceroyl phosphate. ATP + 3-Phospho-D-glycerate <=> ADP + 3-Phospho-D-glyceroyl phosphate (R01512, EC 2.7.2.3). Catalysed by phosphoglycerate kinase: PGK1 (101276124).
Step 3: 3-Phospho-D-glyceroyl phosphate <=> D-Glyceraldehyde 3-phosphate. D-Glyceraldehyde 3-phosphate + Orthophosphate + NAD+ <=> 3-Phospho-D-glyceroyl phosphate + NADH + H+ (R01061, EC 1.2.1.12). Catalysed by glyceraldehyde 3-phosphate dehydrogenase (phosphorylating): GAPDH (101280250).
Step 4: D-Glyceraldehyde 3-phosphate <=> Glycerone phosphate (R01015, EC 5.3.1.1). Catalysed by triosephosphate isomerase (TIM): TPI1 (101286992).
Step 5: D-Glyceraldehyde 3-phosphate + Glycerone phosphate <=> D-Fructose 1,6-bisphosphate. D-Fructose 1,6-bisphosphate <=> Glycerone phosphate + D-Glyceraldehyde 3-phosphate (R01068, EC 4.1.2.13). Catalysed by fructose-bisphosphate aldolase, class I: ALDOA (101269620), ALDOB (101271109), ALDOC (101276236).
Step 6: D-Fructose 1,6-bisphosphate <=> D-Fructose 6-phosphate. D-Fructose 1,6-bisphosphate + H2O <=> D-Fructose 6-phosphate + Orthophosphate (R00762, EC 3.1.3.11). Catalysed by fructose-1,6-bisphosphatase I: FBP1 (101285491), FBP2 (101285747).
Step 7: D-Fructose 6-phosphate + D-Glyceraldehyde 3-phosphate <=> D-Erythrose 4-phosphate + D-Xylulose 5-phosphate. Reaction R01067 (TKT, TKTL2, TKTL1), as in step 8 of module M00004.
Step 8: D-Erythrose 4-phosphate + Glycerone phosphate <=> Sedoheptulose 1,7-bisphosphate. Sedoheptulose 1,7-bisphosphate <=> Glycerone phosphate + D-Erythrose 4-phosphate (R01829, EC 4.1.2.13). Catalysed by fructose-bisphosphate aldolase, class I: ALDOA, ALDOB, ALDOC.
Step 9: From the product of step 7: D-Erythrose 4-phosphate + D-Fructose 6-phosphate <=> Sedoheptulose 7-phosphate + D-Glyceraldehyde 3-phosphate. Reaction R08575 (101285531, TALDO1), as in step 7 of module M00004.
Step 10: From the product of step 8: Sedoheptulose 1,7-bisphosphate <=> Sedoheptulose 7-phosphate. Reaction R01845. No gene is listed for this step.
Step 11: Sedoheptulose 7-phosphate + D-Glyceraldehyde 3-phosphate <=> D-Ribose 5-phosphate + D-Xylulose 5-phosphate. Reaction R01641 (TKT, TKTL2, TKTL1), as in step 6 of module M00004.
Step 12: D-Ribose 5-phosphate <=> D-Ribulose 5-phosphate. Reaction R01056 (RPIA), as in step 5 of module M00004.
Step 13: From the product of step 11: D-Xylulose 5-phosphate <=> D-Ribulose 5-phosphate. Reaction R01529 (101270335, RPE), as in step 4 of module M00004.
Step 14: D-Ribulose 5-phosphate <=> D-Ribulose 1,5-bisphosphate. Reaction R01523. No gene is listed for this step.

## Further reactions
* Acetyl-CoA <=> Malonyl-CoA. ATP + Acetyl-CoA + HCO3- <=> ADP + Orthophosphate + Malonyl-CoA (R00742, EC 6.4.1.2). Catalysed by acetyl-CoA carboxylase / biotin carboxylase 2: ACACB (101272632); acetyl-CoA carboxylase / biotin carboxylase 1: ACACA (101277103).
* 3-Hydroxypropionyl-CoA <=> Propenoyl-CoA. 3-Hydroxypropionyl-CoA <=> Propenoyl-CoA + H2O (R03045, EC 4.2.1.17). Catalysed by enoyl-CoA hydratase: ECHS1 (101276913); enoyl-CoA hydratase / 3-hydroxyacyl-CoA dehydrogenase / 3,2-trans-enoyl-CoA isomerase: EHHADH (101277611); enoyl-CoA hydratase / long-chain 3-hydroxyacyl-CoA dehydrogenase: HADHA (101286957).
* Propanoyl-CoA <=> (S)-Methylmalonyl-CoA. ATP + Propanoyl-CoA + HCO3- <=> ADP + Orthophosphate + (S)-Methylmalonyl-CoA (R01859, EC 6.4.1.3). Catalysed by propionyl-CoA carboxylase alpha subunit: PCCA (101286376); propionyl-CoA carboxylase beta subunit: PCCB (101277040).
* (S)-Methylmalonyl-CoA <=> (R)-Methylmalonyl-CoA. (R)-Methylmalonyl-CoA <=> (S)-Methylmalonyl-CoA (R02765, EC 5.1.99.1). Catalysed by methylmalonyl-CoA/ethylmalonyl-CoA epimerase: MCEE (101269405).
* (R)-Methylmalonyl-CoA <=> Succinyl-CoA (R00833, EC 5.4.99.2). Catalysed by methylmalonyl-CoA mutase: MMUT (101271835).
* Succinate <=> Fumarate. Quinone + Succinate <=> Hydroquinone + Fumarate (R02164, EC 1.3.5.1). Catalysed by succinate dehydrogenase (ubiquinone) flavoprotein subunit: SDHA (101271279); succinate dehydrogenase (ubiquinone) iron-sulfur subunit: SDHB (101278085); succinate dehydrogenase (ubiquinone) cytochrome b560 subunit: 101275408, SDHC (101275820); succinate dehydrogenase (ubiquinone) membrane anchor subunit: SDHD (101271681), 101277363.
* Fumarate <=> (S)-Malate. (S)-Malate <=> Fumarate + H2O (R01082, EC 4.2.1.2). Catalysed by fumarate hydratase, class II: 101278589, FH (101278943).
* Crotonoyl-CoA <=> (S)-3-Hydroxybutanoyl-CoA. (S)-3-Hydroxybutanoyl-CoA <=> Crotonoyl-CoA + H2O (R03026, EC 4.2.1.17). Catalysed by enoyl-CoA hydratase: ECHS1; enoyl-CoA hydratase / 3-hydroxyacyl-CoA dehydrogenase / 3,2-trans-enoyl-CoA isomerase: EHHADH; enoyl-CoA hydratase / long-chain 3-hydroxyacyl-CoA dehydrogenase: HADHA.
* (S)-3-Hydroxybutanoyl-CoA <=> Acetoacetyl-CoA. (S)-3-Hydroxybutanoyl-CoA + NAD+ <=> Acetoacetyl-CoA + NADH + H+ (R01975, EC 1.1.1.35). Catalysed by 3-hydroxyacyl-CoA dehydrogenase: HADH (101288394); enoyl-CoA hydratase / 3-hydroxyacyl-CoA dehydrogenase / 3,2-trans-enoyl-CoA isomerase: EHHADH.
* Acetoacetyl-CoA <=> Acetyl-CoA. 2 Acetyl-CoA <=> CoA + Acetoacetyl-CoA (R00238, EC 2.3.1.9). Catalysed by acetyl-CoA C-acetyltransferase: ACAT1 (101272300), ACAT2 (101280006).
* Pyruvate <=> Oxaloacetate. ATP + Pyruvate + HCO3- <=> ADP + Orthophosphate + Oxaloacetate (R00344, EC 6.4.1.1). Catalysed by pyruvate carboxylase: PC (101281921).
* Oxaloacetate <=> (S)-Malate. (S)-Malate + NAD+ <=> Oxaloacetate + NADH + H+ (R00342, EC 1.1.1.37). Catalysed by malate dehydrogenase: MDH1 (101288343); malate dehydrogenase: MDH2 (101287547).
* 2-Oxoglutarate <=> Isocitrate. Isocitrate + NADP+ <=> 2-Oxoglutarate + CO2 + NADPH + H+ (R00267, EC 1.1.1.42). Catalysed by isocitrate dehydrogenase: IDH1 (101283790), IDH2 (101290156).
* Isocitrate <=> cis-Aconitate. Isocitrate <=> cis-Aconitate + H2O (R01900, EC 4.2.1.3). Catalysed by aconitate hydratase: ACO1 (101282163), ACO2 (101290077).
* cis-Aconitate <=> Citrate. Citrate <=> cis-Aconitate + H2O (R01325, EC 4.2.1.3). Catalysed by aconitate hydratase: ACO1, ACO2.
* Citrate <=> Acetyl-CoA. ATP + Citrate + CoA <=> ADP + Orthophosphate + Acetyl-CoA + Oxaloacetate (R00352, EC 2.3.3.8). Catalysed by ATP citrate (pro-S)-lyase: ACLY (101277148).
* (2S)-Ethylmalonyl-CoA <=> (2R)-Ethylmalonyl-CoA (R09979, EC 5.1.99.1). Catalysed by methylmalonyl-CoA/ethylmalonyl-CoA epimerase: MCEE.
* Oxaloacetate + Acetyl-CoA <=> Citrate. Citrate + CoA <=> Acetyl-CoA + H2O + Oxaloacetate (R00351, EC 2.3.3.1). Catalysed by citrate synthase: CS (101283096).
* Isocitrate <=> Oxalosuccinate. Isocitrate + NADP+ <=> Oxalosuccinate + NADPH + H+ (R01899, EC 1.1.1.42). Catalysed by isocitrate dehydrogenase: IDH1, IDH2.
* Oxalosuccinate <=> 2-Oxoglutarate. Oxalosuccinate <=> 2-Oxoglutarate + CO2 (R00268, EC 1.1.1.42). Catalysed by isocitrate dehydrogenase: IDH1, IDH2.
* 2-Oxoglutarate <=> L-Glutamate. L-Glutamate + NADP+ + H2O <=> 2-Oxoglutarate + Ammonia + NADPH + H+ (R00248, EC 1.4.1.3). Catalysed by glutamate dehydrogenase (NAD(P)+): GLUD1 (101282232).
* Glutaryl-CoA <=> Crotonoyl-CoA. Glutaryl-CoA + Electron-transferring flavoprotein <=> Crotonoyl-CoA + Reduced electron-transferring flavoprotein + CO2 (R02488, EC 1.3.8.6). Catalysed by glutaryl-CoA dehydrogenase: GCDH (101280245).
* L-2-Aminoadipate <=> 2-Oxoadipate. L-2-Aminoadipate + 2-Oxoglutarate <=> 2-Oxoadipate + L-Glutamate (R01939, EC 2.6.1.39). Catalysed by kynurenine/2-aminoadipate aminotransferase: 101279076, 101279329.
* Glycine <=> L-Serine. 5,10-Methylenetetrahydrofolate + Glycine + H2O <=> Tetrahydrofolate + L-Serine (R00945, EC 2.1.2.1). Catalysed by glycine hydroxymethyltransferase: SHMT2 (101275189), SHMT1 (101281473).
* L-Serine <=> Hydroxypyruvate. L-Serine + Glyoxylate <=> Hydroxypyruvate + Glycine (R00588, EC 2.6.1.45). Catalysed by alanine-glyoxylate transaminase / serine-glyoxylate transaminase / serine-pyruvate transaminase: AGXT (101288519).
* Hydroxypyruvate <=> D-Glycerate. D-Glycerate + NAD+ <=> Hydroxypyruvate + NADH + H+ (R01388, EC 1.1.1.81). Catalysed by glyoxylate/hydroxypyruvate reductase: GRHPR (101280139).
* D-Glycerate <=> 2-Phospho-D-glycerate. D-Glycerate + ATP <=> 2-Phospho-D-glycerate + ADP (R08572, EC 2.7.1.165). Catalysed by glycerate 2-kinase: GLYCTK (101290448).
* 2-Phospho-D-glycerate <=> Phosphoenolpyruvate. 2-Phospho-D-glycerate <=> Phosphoenolpyruvate + H2O (R00658, EC 4.2.1.11). Catalysed by enolase 1/2/3: ENO1 (101276764), ENO3 (101281561), ENO2 (101288340).
* 5-Carboxy-2-pentenoyl-CoA <=> (3S)-3-Hydroxyadipyl-CoA. 5-Carboxy-2-pentenoyl-CoA + H2O <=> (3S)-3-Hydroxyadipyl-CoA (R06942, EC 4.2.1.17). Catalysed by enoyl-CoA hydratase: ECHS1; enoyl-CoA hydratase / 3-hydroxyacyl-CoA dehydrogenase / 3,2-trans-enoyl-CoA isomerase: EHHADH; enoyl-CoA hydratase / long-chain 3-hydroxyacyl-CoA dehydrogenase: HADHA.
* (3S)-3-Hydroxyadipyl-CoA <=> 3-Oxoadipyl-CoA. (3S)-3-Hydroxyadipyl-CoA + NAD+ <=> 3-Oxoadipyl-CoA + NADH + H+ (R06941, EC 1.1.1.35). Catalysed by 3-hydroxyacyl-CoA dehydrogenase: HADH; enoyl-CoA hydratase / 3-hydroxyacyl-CoA dehydrogenase / 3,2-trans-enoyl-CoA isomerase: EHHADH.
* Oxaloacetate <=> L-Aspartate. L-Aspartate + 2-Oxoglutarate <=> Oxaloacetate + L-Glutamate (R00355, EC 2.6.1.1). Catalysed by aspartate aminotransferase, cytoplasmic: GOT1L1 (101276910), GOT1 (101277576); aspartate aminotransferase, mitochondrial: GOT2 (101287780).
* Pyruvate <=> L-Alanine. L-Alanine + 2-Oxoglutarate <=> Pyruvate + L-Glutamate (R00258, EC 2.6.1.2). Catalysed by alanine transaminase: GPT (101275979), GPT2 (101287779).
* Acetate <=> Acetyl-CoA. ATP + Acetate + CoA <=> AMP + Diphosphate + Acetyl-CoA (R00235, EC 6.2.1.1). Catalysed by acetyl-CoA synthetase: ACSS2 (101281411), ACSS1 (101286616).
* Formate + Tetrahydrofolate <=> 10-Formyltetrahydrofolate. Tetrahydrofolate + Formate + ATP <=> ADP + Orthophosphate + 10-Formyltetrahydrofolate (R00943, EC 6.3.4.3). Catalysed by methylenetetrahydrofolate dehydrogenase (NADP+) / methenyltetrahydrofolate cyclohydrolase / formyltetrahydrofolate synthetase: MTHFD1 (101275041).
* 10-Formyltetrahydrofolate <=> 5,10-Methenyltetrahydrofolate. 5,10-Methenyltetrahydrofolate + H2O <=> 10-Formyltetrahydrofolate + H+ (R01655, EC 3.5.4.9). Catalysed by methylenetetrahydrofolate dehydrogenase (NADP+) / methenyltetrahydrofolate cyclohydrolase / formyltetrahydrofolate synthetase: MTHFD1.
* 5,10-Methenyltetrahydrofolate <=> 5,10-Methylenetetrahydrofolate. 5,10-Methylenetetrahydrofolate + NADP+ <=> 5,10-Methenyltetrahydrofolate + NADPH (R01220, EC 1.5.1.5). Catalysed by methylenetetrahydrofolate dehydrogenase (NADP+) / methenyltetrahydrofolate cyclohydrolase / formyltetrahydrofolate synthetase: MTHFD1.
* (2R)-3-Sulfolactate <=> 3-Sulfopyruvate. (2R)-3-Sulfolactate + NAD+ <=> 3-Sulfopyruvate + NADH + H+ (R07136, EC 1.1.1.37). Catalysed by malate dehydrogenase: MDH1; malate dehydrogenase: MDH2.
* 3-Oxopropanoate <=> Acetyl-CoA. 3-Oxopropanoate + CoA + NAD+ <=> Acetyl-CoA + CO2 + NADH + H+ (R00705, EC 1.2.1.18, 1.2.1.27). Catalysed by malonate-semialdehyde dehydrogenase (acetylating) / methylmalonate-semialdehyde dehydrogenase: ALDH6A1 (101279848).
* 3-Oxopropanoate <=> Acetyl-CoA. 3-Oxopropanoate + CoA + NADP+ <=> Acetyl-CoA + CO2 + NADPH + H+ (R00706, EC 1.2.1.18). Catalysed by malonate-semialdehyde dehydrogenase (acetylating) / methylmalonate-semialdehyde dehydrogenase: ALDH6A1.
* Glycerone <=> Glycerone phosphate. ATP + Glycerone <=> ADP + Glycerone phosphate (R01011, EC 2.7.1.29). Catalysed by triose/dihydroxyacetone kinase / FAD-AMP lyase (cyclizing): TKFC (101271651).
* D-Fructose 6-phosphate <=> D-Fructose 1,6-bisphosphate. ATP + D-Fructose 6-phosphate <=> ADP + D-Fructose 1,6-bisphosphate (R00756, EC 2.7.1.11). Catalysed by 6-phosphofructokinase 1: PFKM (101275606), PFKP (101282752), PFKL (101284216).
* (S)-Malate <=> Pyruvate + CO2. (S)-Malate + NADP+ <=> Pyruvate + CO2 + NADPH + H+ (R00216, EC 1.1.1.40). Catalysed by malate dehydrogenase (oxaloacetate-decarboxylating)(NADP+): ME3 (101277679), ME1 (101279133).
* Sulfate <=> Adenylyl sulfate. ATP + Sulfate <=> Diphosphate + Adenylyl sulfate (R00529, EC 2.7.7.4). Catalysed by 3'-phosphoadenosine 5'-phosphosulfate synthase: PAPSS2 (101283266), PAPSS1 (101289635).
* Adenylyl sulfate <=> 3'-Phosphoadenylyl sulfate. ATP + Adenylyl sulfate <=> ADP + 3'-Phosphoadenylyl sulfate (R00509, EC 2.7.1.25). Catalysed by 3'-phosphoadenosine 5'-phosphosulfate synthase: PAPSS2, PAPSS1.
* Acetaldehyde <=> Acetate. Acetaldehyde + NAD+ + H2O <=> Acetate + NADH + H+ (R00710, EC 1.2.1.3). Catalysed by aldehyde dehydrogenase (NAD+): ALDH3A2 (101273603), ALDH16A1 (101279562), ALDH1B1 (101282652), ALDH2 (101284956); aldehyde dehydrogenase family 9 member A1: ALDH9A1 (101290165); aldehyde dehydrogenase family 7 member A1: ALDH7A1 (101279003).
* Acetaldehyde <=> Acetate. Acetaldehyde + NADP+ + H2O <=> Acetate + NADPH + H+ (R00711, EC 1.2.1.5). Catalysed by aldehyde dehydrogenase (NAD(P)+): ALDH3B2 (101271204), ALDH3A1 (101273844), ALDH3B1 (101290322).
* Ethylene oxide <=> Ethylene glycol. Ethylene oxide + H2O <=> Ethylene glycol (R05842, EC 3.3.2.10). Catalysed by soluble epoxide hydrolase / lipid-phosphate phosphatase: EPHX2 (101282222).
* Glycolate <=> Glyoxylate. Glycolate + NADP+ <=> Glyoxylate + NADPH + H+ (R00465, EC 1.1.1.79). Catalysed by glyoxylate/hydroxypyruvate reductase: GRHPR.
* Glycolate <=> Glyoxylate. Glycolate + Oxygen <=> Glyoxylate + Hydrogen peroxide (R00475, EC 1.1.3.15). Catalysed by (S)-2-hydroxy-acid oxidase: HAO1 (101270059), HAO2 (101284036).
* Succinate <=> Succinyl-CoA. ITP + Succinate + CoA <=> IDP + Orthophosphate + Succinyl-CoA (R00727, EC 6.2.1.4). Catalysed by succinyl-CoA synthetase alpha subunit: SUCLG1 (101288227); succinyl-CoA synthetase beta subunit: SUCLA2 (101272108), SUCLG2 (101275427).
* Fumarate + Acetoacetate <=> 4-Fumarylacetoacetate. Acetoacetate + Fumarate <=> 4-Fumarylacetoacetate + H2O (R01364, EC 3.7.1.2). Catalysed by fumarylacetoacetase: FAH (101284522).
* Pyruvate <=> Phosphoenolpyruvate. ATP + Pyruvate <=> ADP + Phosphoenolpyruvate (R00200, EC 2.7.1.40). Catalysed by pyruvate kinase: PKM (101276272).
* Pyruvate <=> Acetyl-CoA. Pyruvate + CoA + NAD+ <=> Acetyl-CoA + CO2 + NADH + H+ (R00209, EC 1.2.1.104). Catalysed by pyruvate dehydrogenase E1 component subunit alpha: PDHA1 (101271664), PDHA2 (101288495); pyruvate dehydrogenase E1 component subunit beta: PDHB (101287798); dihydrolipoyl dehydrogenase: DLD (101279093); pyruvate dehydrogenase E2 component (dihydrolipoyllysine-residue acetyltransferase): DLAT (101273381).
* Succinate semialdehyde <=> Succinate. Succinate semialdehyde + NAD+ + H2O <=> Succinate + NADH + H+ (R00713, EC 1.2.1.24). Catalysed by succinate-semialdehyde dehydrogenase: ALDH5A1 (101288482).
* Oxaloacetate <=> Phosphoenolpyruvate. GTP + Oxaloacetate <=> GDP + Phosphoenolpyruvate + CO2 (R00431, EC 4.1.1.32). Catalysed by phosphoenolpyruvate carboxykinase (GTP): PCK2 (101275401), PCK1 (101284360).
* Oxaloacetate <=> Phosphoenolpyruvate. ITP + Oxaloacetate <=> IDP + Phosphoenolpyruvate + CO2 (R00726, EC 4.1.1.32). Catalysed by phosphoenolpyruvate carboxykinase (GTP): PCK2, PCK1.
* L-Glutamate <=> 2-Oxoglutarate. L-Glutamate + NAD+ + H2O <=> 2-Oxoglutarate + Ammonia + NADH + H+ (R00243, EC 1.4.1.3). Catalysed by glutamate dehydrogenase (NAD(P)+): GLUD1.
* 2-Oxoglutarate <=> Succinyl-CoA. 2-Oxoglutarate + CoA + NAD+ <=> Succinyl-CoA + CO2 + NADH + H+ (R08549, EC 1.2.1.105). Catalysed by 2-oxoglutarate dehydrogenase E1 component: OGDH (101269185), OGDHL (101288463); dihydrolipoyl dehydrogenase: DLD; 2-oxoglutarate dehydrogenase E2 component (dihydrolipoamide succinyltransferase): DLST (101283861).
* L-Glutamate <=> 4-Aminobutanoate. L-Glutamate <=> 4-Aminobutanoate + CO2 (R00261, EC 4.1.1.15). Catalysed by glutamate decarboxylase: GAD2 (101276371), GAD1 (101287620).
* 4-Aminobutanoate <=> Succinate semialdehyde. 4-Aminobutanoate + 2-Oxoglutarate <=> Succinate semialdehyde + L-Glutamate (R01648, EC 2.6.1.19). Catalysed by 4-aminobutyrate aminotransferase / (S)-3-amino-2-methylpropionate transaminase: ABAT (101272599).
* L-Glutamate <=> L-Glutamyl-tRNA(Glu). tRNA(Glu) + L-Glutamate + ATP <=> L-Glutamyl-tRNA(Glu) + Diphosphate + AMP (R05578, EC 6.1.1.17). Catalysed by glutamyl-tRNA synthetase: EARS2 (101274994), 117198207; bifunctional glutamyl/prolyl-tRNA synthetase: EPRS1 (101275514).
* 5-Aminolevulinate <=> Porphobilinogen. 2 5-Aminolevulinate <=> Porphobilinogen + 2 H2O (R00036, EC 4.2.1.24). Catalysed by porphobilinogen synthase: ALAD (101289232).
* Porphobilinogen <=> Hydroxymethylbilane. 4 Porphobilinogen + H2O <=> Hydroxymethylbilane + 4 Ammonia (R00084, EC 2.5.1.61). Catalysed by hydroxymethylbilane synthase: HMBS (101272357).
* Hydroxymethylbilane <=> Uroporphyrinogen III. Hydroxymethylbilane <=> Uroporphyrinogen III + H2O (R03165, EC 4.2.1.75). Catalysed by uroporphyrinogen-III synthase: 101271671, UROS (101284054).
* Isocitrate <=> 2-Oxoglutarate. Isocitrate + NAD+ <=> 2-Oxoglutarate + CO2 + NADH + H+ (R00709, EC 1.1.1.41). Catalysed by isocitrate dehydrogenase (NAD+): IDH3B (101273087), IDH3G (101277332), IDH3A (101278784).
* 3-Phospho-D-glycerate <=> 3-Phosphonooxypyruvate. 3-Phospho-D-glycerate + NAD+ <=> 3-Phosphonooxypyruvate + NADH + H+ (R01513, EC 1.1.1.95). Catalysed by D-3-phosphoglycerate dehydrogenase / 2-oxoglutarate reductase: PHGDH (101284785).
* D-Ribose 5-phosphate <=> 5-Phospho-alpha-D-ribose 1-diphosphate. ATP + D-Ribose 5-phosphate <=> AMP + 5-Phospho-alpha-D-ribose 1-diphosphate (R01049, EC 2.7.6.1). Catalysed by ribose-phosphate pyrophosphokinase: PRPS1 (101286401), PRPS2 (101286773), PRPS1L1 (101287276).
* L-Pipecolate <=> (S)-2,3,4,5-Tetrahydropyridine-2-carboxylate. L-Pipecolate + Oxygen <=> (S)-2,3,4,5-Tetrahydropyridine-2-carboxylate + Hydrogen peroxide (R02204, EC 1.5.3.7). Catalysed by sarcosine oxidase / L-pipecolate oxidase: PIPOX (101272078).
* L-2-Aminoadipate 6-semialdehyde <=> L-2-Aminoadipate. L-2-Aminoadipate 6-semialdehyde + NAD+ + H2O <=> L-2-Aminoadipate + NADH + H+ (R03102, EC 1.2.1.31). Catalysed by aldehyde dehydrogenase family 7 member A1: ALDH7A1.
* L-2-Aminoadipate 6-semialdehyde <=> L-2-Aminoadipate. L-2-Aminoadipate 6-semialdehyde + NADP+ + H2O <=> L-2-Aminoadipate + NADPH + H+ (R03103, EC 1.2.1.31). Catalysed by aldehyde dehydrogenase family 7 member A1: ALDH7A1.
* L-Serine <=> 5,10-Methylenetetrahydromethanopterin. L-Serine + 5,6,7,8-Tetrahydromethanopterin <=> 5,10-Methylenetetrahydromethanopterin + Glycine + H2O (R09099, EC 2.1.2.1). Catalysed by glycine hydroxymethyltransferase: SHMT2, SHMT1.
* 2-Phospho-D-glycerate <=> 3-Phospho-D-glycerate (R01518, EC 5.4.2.11). Catalysed by 2,3-bisphosphoglycerate-dependent phosphoglycerate mutase: PGAM1 (101269619), PGAM2 (101274638); bisphosphoglycerate/phosphoglycerate mutase: 101286738, BPGM (101287641).
* alpha-D-Glucose 6-phosphate <=> beta-D-Fructose 6-phosphate (R02740, EC 5.3.1.9). Catalysed by glucose-6-phosphate isomerase: GPI.
* Homogentisate <=> 4-Maleylacetoacetate. Homogentisate + Oxygen <=> 4-Maleylacetoacetate (R02519, EC 1.13.11.5). Catalysed by homogentisate 1,2-dioxygenase: HGD (101285112).
* 4-Maleylacetoacetate <=> 4-Fumarylacetoacetate (R03181, EC 5.2.1.2). Catalysed by maleylacetoacetate isomerase: GSTZ1 (101271799).
* 3-Fumarylpyruvate <=> Fumarate + Pyruvate. 3-Fumarylpyruvate + H2O <=> Fumarate + Pyruvate (R01085, EC 3.7.1.5). Catalysed by acylpyruvate hydrolase: FAHD1 (101280572).
* Gentisate aldehyde <=> 2,5-Dihydroxybenzoate. 2,5-Dihydroxybenzoate + Hydrogen peroxide <=> Gentisate aldehyde + Oxygen + H2O (R02657, EC 1.2.3.1). Catalysed by aldehyde oxidase: AOX1 (101285123).
* S-(Hydroxymethyl)glutathione <=> S-Formylglutathione. S-(Hydroxymethyl)glutathione + NAD+ <=> S-Formylglutathione + NADH + H+ (R06983, EC 1.1.1.284). Catalysed by S-(hydroxymethyl)glutathione dehydrogenase / alcohol dehydrogenase: 101275557, 101282535.
* S-Formylglutathione <=> Formate. S-Formylglutathione + H2O <=> Formate + Glutathione (R00527, EC 3.1.2.12). Catalysed by S-formylglutathione hydrolase: ESD (101271280).
* 5-Methyltetrahydrofolate <=> 5,10-Methylenetetrahydrofolate. 5-Methyltetrahydrofolate + NADP+ <=> 5,10-Methylenetetrahydrofolate + NADPH + H+ (R01224, EC 1.5.1.53). Catalysed by methylenetetrahydrofolate reductase (NADPH): MTHFR (101287316).
* D-Gluconic acid <=> 6-Phospho-D-gluconate. ATP + D-Gluconic acid <=> ADP + 6-Phospho-D-gluconate (R01737, EC 2.7.1.12). Catalysed by gluconokinase: IDNK (101285663).
* Xanthine <=> Urate. Xanthine + NAD+ + H2O <=> Urate + NADH + H+ (R02103, EC 1.17.1.4). Catalysed by xanthine dehydrogenase/oxidase: XDH (101284574).
* Urate <=> 5-Hydroxyisourate. Urate + Oxygen + H2O <=> 5-Hydroxyisourate + Hydrogen peroxide (R02106, EC 1.7.3.3). Catalysed by urate oxidase: 101275718.
* 5-Hydroxyisourate <=> 5-Hydroxy-2-oxo-4-ureido-2,5-dihydro-1H-imidazole-5-carboxylate. 5-Hydroxyisourate + H2O <=> 5-Hydroxy-2-oxo-4-ureido-2,5-dihydro-1H-imidazole-5-carboxylate (R06601, EC 3.5.2.17). Catalysed by 5-hydroxyisourate hydrolase: 101290409.
* Ammonia <=> L-Glutamine. ATP + L-Glutamate + Ammonia <=> ADP + Orthophosphate + L-Glutamine (R00253, EC 6.3.1.2). Catalysed by glutamine synthetase: GLUL (101288727).
* 1,3,7-Trimethyluric acid <=> 3,6,8-Trimethylallantoin. 1,3,7-Trimethyluric acid + Oxygen + 2 H2O <=> 3,6,8-Trimethylallantoin + CO2 + Hydrogen peroxide (R07981, EC 1.7.3.3). Catalysed by urate oxidase: 101275718.
* 3'-Phosphoadenylyl sulfate <=> Adenylyl sulfate. 3'-Phosphoadenylyl sulfate + H2O <=> Adenylyl sulfate + Orthophosphate (R00508, EC 3.1.3.7). Catalysed by 3'(2'), 5'-bisphosphate nucleotidase: BPNT1 (101275257); Golgi-resident PAP phosphatase: BPNT2 (101278415).
* Sulfite <=> Sulfate. Sulfite + Oxygen + H2O <=> Sulfate + Hydrogen peroxide (R00533, EC 1.8.3.1). Catalysed by sulfite oxidase: SUOX (101289085).
* Hydrogen sulfide <=> S-Sulfanylglutathione. Hydrogen sulfide + Glutathione + Quinone <=> S-Sulfanylglutathione + Hydroquinone (R11929, EC 1.8.5.8). Catalysed by eukaryotic sulfide quinone oxidoreductase: SQOR (101282852).
* S-Sulfanylglutathione <=> Sulfite. S-Sulfanylglutathione + Oxygen + H2O <=> Glutathione + Sulfite (R08678, EC 1.13.11.18). Catalysed by sulfur dioxygenase: ETHE1 (101277675).
* Methanethiol <=> Hydrogen sulfide. Methanethiol + Oxygen + H2O <=> Hydrogen sulfide + Formaldehyde + Hydrogen peroxide (R01851, EC 1.8.3.4). Catalysed by methanethiol oxidase: SELENBP1 (101278783).
* Thiosulfate <=> Sulfite. Thiosulfate + Cyanide ion <=> Sulfite + Thiocyanate (R01931, EC 2.8.1.1). Catalysed by thiosulfate/3-mercaptopyruvate sulfurtransferase: MPST (101289269), TST (101289668).
* Carbamoyl phosphate <=> Ammonia + CO2. 2 ATP + Ammonia + CO2 + H2O <=> 2 ADP + Orthophosphate + Carbamoyl phosphate (R00149, EC 6.3.4.16). Catalysed by carbamoyl-phosphate synthase (ammonia): CPS1 (101279675).
* D-Glucose 1-phosphate <=> UDP-glucose. UTP + D-Glucose 1-phosphate <=> Diphosphate + UDP-glucose (R00289, EC 2.7.7.9). Catalysed by UTP--glucose-1-phosphate uridylyltransferase: UGP2 (101287497).
* UDP-glucose <=> UDP-glucuronate. UDP-glucose + H2O + 2 NAD+ <=> UDP-glucuronate + 2 NADH + 2 H+ (R00286, EC 1.1.1.22). Catalysed by UDPglucose 6-dehydrogenase: UGDH (101283061).
* O-Phospho-L-serine <=> L-Serine. O-Phospho-L-serine + H2O <=> L-Serine + Orthophosphate (R00582, EC 3.1.3.3). Catalysed by phosphoserine phosphatase: PSPH (101269373).
* Ethanol <=> Acetaldehyde. Ethanol + NADP+ <=> Acetaldehyde + NADPH + H+ (R00746, EC 1.1.1.2). Catalysed by alcohol dehydrogenase (NADP+): AKR1A1 (101275575), 125964897.
* Ethanol <=> Acetaldehyde. Ethanol + NAD+ <=> Acetaldehyde + NADH + H+ (R00754, EC 1.1.1.1). Catalysed by S-(hydroxymethyl)glutathione dehydrogenase / alcohol dehydrogenase: 101275557, 101282535.
* D-Fructose <=> D-Fructose 1-phosphate. ATP + D-Fructose <=> ADP + D-Fructose 1-phosphate (R00866, EC 2.7.1.3). Catalysed by ketohexokinase: KHK (125960779).
* D-Fructose 1-phosphate <=> Glycerone phosphate. D-Fructose 1-phosphate <=> Glycerone phosphate + D-Glyceraldehyde (R02568, EC 4.1.2.13). Catalysed by fructose-bisphosphate aldolase, class I: ALDOA, ALDOB, ALDOC.
* alpha-D-Glucose <=> beta-D-Glucose (R01602, EC 5.1.3.3). Catalysed by aldose 1-epimerase: GALM (101288205).
* D-Glucono-1,5-lactone <=> D-Gluconic acid. D-Glucono-1,5-lactone + H2O <=> D-Gluconic acid (R01519, EC 3.1.1.17). Catalysed by gluconolactonase: RGN (101276637).
* beta-D-Glucose <=> beta-D-Glucose 6-phosphate. ATP + beta-D-Glucose <=> ADP + beta-D-Glucose 6-phosphate (R01600, EC 2.7.1.1, 2.7.1.2). Catalysed by hexokinase: HK1 (101271458), HKDC1 (101271708), HK2 (101278255), HK3 (101281461); glucokinase: GCK (101286839).
* beta-D-Glucose <=> beta-D-Glucose 6-phosphate. beta-D-Glucose + ADP <=> beta-D-Glucose 6-phosphate + AMP (R09086, EC 2.7.1.147). Catalysed by ADP-dependent glucokinase: ADPGK (101278987).
* alpha-D-Glucose <=> alpha-D-Glucose 6-phosphate. ATP + alpha-D-Glucose <=> ADP + alpha-D-Glucose 6-phosphate (R01786, EC 2.7.1.1, 2.7.1.2). Catalysed by hexokinase: HK1, HKDC1, HK2, HK3; glucokinase: GCK.
* alpha-D-Glucose <=> alpha-D-Glucose 6-phosphate. alpha-D-Glucose + ADP <=> alpha-D-Glucose 6-phosphate + AMP (R09085, EC 2.7.1.147). Catalysed by ADP-dependent glucokinase: ADPGK.
* D-Glucose 1-phosphate <=> alpha-D-Glucose 6-phosphate (R00959, EC 5.4.2.2). Catalysed by phosphoglucomutase: PGM1 (101273982); phosphoglucomutase / phosphopentomutase: PGM2 (101279369).
* Butanoyl-CoA <=> Crotonoyl-CoA. Butanoyl-CoA + FAD <=> FADH2 + Crotonoyl-CoA (R01175, EC 1.3.8.1). Catalysed by butyryl-CoA dehydrogenase: ACADS (101278842).
* Benzoyl phosphate <=> Benzoate. Benzoyl phosphate + H2O <=> Benzoate + Orthophosphate (R01421, EC 3.6.1.7). Catalysed by acylphosphatase: ACYP2 (101269519), ACYP1 (101285480).
* Pyridoxal <=> 4-Pyridoxate. Pyridoxal + Oxygen + H2O <=> 4-Pyridoxate + Hydrogen peroxide (R01709, EC 1.2.3.1). Catalysed by aldehyde oxidase: AOX1.
* Pyridoxamine <=> Pyridoxal. Pyridoxamine + H2O + Oxygen <=> Pyridoxal + Ammonia + Hydrogen peroxide (R01710, EC 1.4.3.5). Catalysed by pyridoxamine 5'-phosphate oxidase: PNPO (101271647).
* Pyridoxine <=> Pyridoxal. Pyridoxine + Oxygen <=> Pyridoxal + Hydrogen peroxide (R01711, EC 1.4.3.5). Catalysed by pyridoxamine 5'-phosphate oxidase: PNPO.
* L-Threonine <=> Glycine. L-Threonine <=> Glycine + Acetaldehyde (R00751, EC 4.1.2.48). Catalysed by threonine aldolase: 101288592.
* (S)-Lactate <=> Pyruvate. (S)-Lactate + NAD+ <=> Pyruvate + NADH + H+ (R00703, EC 1.1.1.27). Catalysed by L-lactate dehydrogenase: LDHA (101272057), 101272816, LDHAL6B (101273820), 101282118, LDHB (101287134).
* epsilon-Caprolactone <=> 6-Hydroxyhexanoic acid. epsilon-Caprolactone + H2O <=> 6-Hydroxyhexanoic acid (R03751, EC 3.1.1.17). Catalysed by gluconolactonase: RGN.
* 6-Hydroxyhexanoic acid <=> Adipate semialdehyde. 6-Hydroxyhexanoic acid + NADP+ <=> Adipate semialdehyde + NADPH + H+ (R05231, EC 1.1.1.2). Catalysed by alcohol dehydrogenase (NADP+): AKR1A1, 125964897.
* 3-Hydroxy-3-(4-methylpent-3-en-1-yl)glutaryl-CoA <=> 7-Methyl-3-oxo-6-octenoyl-CoA. 3-Hydroxy-3-(4-methylpent-3-en-1-yl)glutaryl-CoA <=> 7-Methyl-3-oxo-6-octenoyl-CoA + Acetate (R08090, EC 4.1.3.4). Catalysed by hydroxymethylglutaryl-CoA lyase: HMGCLL1 (101271591), HMGCL (101288799).
* 3-Hydroxy-5-methylhex-4-enoyl-CoA <=> 5-Methyl-3-oxo-4-hexenoyl-CoA. 3-Hydroxy-5-methylhex-4-enoyl-CoA + NAD+ <=> 5-Methyl-3-oxo-4-hexenoyl-CoA + NADH + H+ (R08094, EC 1.1.1.35). Catalysed by 3-hydroxyacyl-CoA dehydrogenase: HADH.
* O-Phospho-L-serine <=> 3-Phosphonooxypyruvate. O-Phospho-L-serine + 2-Oxoglutarate <=> 3-Phosphonooxypyruvate + L-Glutamate (R04173, EC 2.6.1.52). Catalysed by phosphoserine aminotransferase: 101279373.
* Protoanemonin <=> cis-Acetylacrylate. Protoanemonin + H2O <=> cis-Acetylacrylate (R05510, EC 3.1.1.45). Catalysed by carboxymethylenebutenolidase: CMBL (101284418).
* cis-4-Carboxymethylenebut-2-en-4-olide <=> 2-Maleylacetate. cis-4-Carboxymethylenebut-2-en-4-olide + H2O <=> 2-Maleylacetate (R03893, EC 3.1.1.45). Catalysed by carboxymethylenebutenolidase: CMBL.
* Chloroacetaldehyde <=> Chloroacetic acid. Chloroacetaldehyde + NAD+ + H2O <=> Chloroacetic acid + NADH + H+ (R05286, EC 1.2.1.3). Catalysed by aldehyde dehydrogenase (NAD+): ALDH3A2, ALDH16A1, ALDH1B1, ALDH2.
* trans-3-Chloro-2-propene-1-ol <=> trans-3-Chloroallyl aldehyde. trans-3-Chloro-2-propene-1-ol + NAD+ <=> trans-3-Chloroallyl aldehyde + NADH + H+ (R05233, EC 1.1.1.1). Catalysed by S-(hydroxymethyl)glutathione dehydrogenase / alcohol dehydrogenase: 101275557, 101282535.
* trans-3-Chloroallyl aldehyde <=> trans-3-Chloroacrylic acid. trans-3-Chloroallyl aldehyde + H2O <=> trans-3-Chloroacrylic acid + 2 H+ (R05237, EC 1.2.1.3). Catalysed by aldehyde dehydrogenase (NAD+): ALDH3A2, ALDH16A1, ALDH1B1, ALDH2.
* cis-3-Chloro-2-propene-1-ol <=> cis-3-Chloroallyl aldehyde. cis-3-Chloro-2-propene-1-ol + NAD+ <=> cis-3-Chloroallyl aldehyde + NADH + H+ (R05234, EC 1.1.1.1). Catalysed by S-(hydroxymethyl)glutathione dehydrogenase / alcohol dehydrogenase: 101275557, 101282535.
* cis-3-Chloroallyl aldehyde <=> cis-3-Chloroacrylic acid. cis-3-Chloroallyl aldehyde + H2O <=> cis-3-Chloroacrylic acid + 2 H+ (R05238, EC 1.2.1.3). Catalysed by aldehyde dehydrogenase (NAD+): ALDH3A2, ALDH16A1, ALDH1B1, ALDH2.
* Phenylacetaldehyde <=> Phenylacetic acid. Phenylacetaldehyde + NAD+ + H2O <=> Phenylacetic acid + NADH + H+ (R02536, EC 1.2.1.5). Catalysed by aldehyde dehydrogenase (NAD(P)+): ALDH3B2, ALDH3A1, ALDH3B1.
* Phenylacetaldehyde <=> Phenylacetic acid. Phenylacetaldehyde + NADP+ + H2O <=> Phenylacetic acid + NADPH + H+ (R02537, EC 1.2.1.5). Catalysed by aldehyde dehydrogenase (NAD(P)+): ALDH3B2, ALDH3A1, ALDH3B1.
* cis-2-Chloro-4-carboxymethylenebut-2-en-1,4-olide <=> 2-Chloromaleylacetate. cis-2-Chloro-4-carboxymethylenebut-2-en-1,4-olide + H2O <=> 2-Chloromaleylacetate (R05511, EC 3.1.1.45). Catalysed by carboxymethylenebutenolidase: CMBL.
* trans-4-Carboxymethylenebut-2-en-4-olide <=> 2-Maleylacetate. trans-4-Carboxymethylenebut-2-en-4-olide + H2O <=> 2-Maleylacetate (R06838, EC 3.1.1.45). Catalysed by carboxymethylenebutenolidase: CMBL.
* 2,5-Dichloro-carboxymethylenebut-2-en-4-olide <=> 2,5-Dichloro-4-oxohex-2-enedioate. 2,5-Dichloro-carboxymethylenebut-2-en-4-olide + H2O <=> 2,5-Dichloro-4-oxohex-2-enedioate (R06835, EC 3.1.1.45). Catalysed by carboxymethylenebutenolidase: CMBL.
* 1-Hydroxymethylnaphthalene <=> 1-Naphthaldehyde. 1-Hydroxymethylnaphthalene + NAD+ <=> 1-Naphthaldehyde + NADH + H+ (R06917, EC 1.1.1.1). Catalysed by S-(hydroxymethyl)glutathione dehydrogenase / alcohol dehydrogenase: 101275557, 101282535.
* (2-Naphthyl)methanol <=> 2-Naphthaldehyde. (2-Naphthyl)methanol + NAD+ <=> 2-Naphthaldehyde + NADH + H+ (R06927, EC 1.1.1.1). Catalysed by S-(hydroxymethyl)glutathione dehydrogenase / alcohol dehydrogenase: 101275557, 101282535.
* 2,4-Diamino-6-nitrotoluene <=> 4-Acetamido-2-amino-6-nitrotoluene. 2,4-Diamino-6-nitrotoluene + Acetyl-CoA <=> 4-Acetamido-2-amino-6-nitrotoluene + CoA (R08036, EC 2.3.1.5). Catalysed by arylamine N-acetyltransferase: 101280132.
* 5-Fluoromuconolactone <=> 2-Maleylacetate. 5-Fluoromuconolactone + H2O <=> 2-Maleylacetate + Hydrofluoric acid (R08120, EC 3.1.1.45). Catalysed by carboxymethylenebutenolidase: CMBL.
* 4-Fluoromuconolactone <=> 2-Maleylacetate. 4-Fluoromuconolactone + H2O <=> 2-Maleylacetate + Hydrofluoric acid (R08121, EC 3.1.1.45). Catalysed by carboxymethylenebutenolidase: CMBL.
* L-Fucose <=> L-Fucono-1,5-lactone. L-Fucose + NAD+ <=> L-Fucono-1,5-lactone + NADH + H+ (R08926, EC 1.1.1.122). Catalysed by D-threo-aldose 1-dehydrogenase: HSD17B14 (101287135).
* L-Fuconate <=> 2-Dehydro-3-deoxy-L-fuconate. L-Fuconate <=> 2-Dehydro-3-deoxy-L-fuconate + H2O (R03688, EC 4.2.1.68). Catalysed by L-fuconate dehydratase: YES1 (101281339).
* 2,3,5-Trichlorodienelactone <=> 2,3,5-Trichloromaleylacetate. 2,3,5-Trichlorodienelactone + H2O <=> 2,3,5-Trichloromaleylacetate (R09136, EC 3.1.1.45). Catalysed by carboxymethylenebutenolidase: CMBL.
* 3-Chloro-2-methyldienelactone <=> 3-Chloro-2-methylmaleylacetate. 3-Chloro-2-methyldienelactone + H2O <=> 3-Chloro-2-methylmaleylacetate (R09220, EC 3.1.1.45). Catalysed by carboxymethylenebutenolidase: CMBL.
* 2-Chloro-5-methyl-cis-dienelactone <=> 2-Chloro-5-methylmaleylacetate. 2-Chloro-5-methyl-cis-dienelactone + H2O <=> 2-Chloro-5-methylmaleylacetate (R09222, EC 3.1.1.45). Catalysed by carboxymethylenebutenolidase: CMBL.

## Other genes on the map
* AMACR (101278145): alpha-methylacyl-CoA racemase isoform X2 [K01796; EC 5.1.99.4]
* FUOM (101284728): fucose mutarotase [K02431; EC 5.1.3.29]
* PDHX (101274152): dihydrolipoamide dehydrogenase-binding protein of pyruvate dehydrogenase complex [K13997]

## Modules complete in this genome
* Pentose phosphate pathway (Pentose phosphate cycle) (M00004)
* Pentose phosphate pathway, oxidative phase, glucose-6P => ribulose-5P (M00006)
* Pentose phosphate pathway, non-oxidative phase, fructose-6P => ribose-5P (M00007)
